One subsystem of Path2Models BMID000000142346, a genome-scale metabolic model of Alteromonas macleodii ATCC 27126: 37 reactions and 46 genes.
The model assigns no subsystems; reactions are grouped by the KEGG pathway of their KEGG reaction, so a group may be only a fragment of its pathway. Arrows are two-way because the pipeline did not curate directions.

1. Acetyl-CoA:acetyl-CoA C-acetyltransferase, EC 2.3.1.16, 2.3.1.9
   CoA + acetoacetyl-CoA(4-) ⇌ 2 acetyl-CoA(4-)  (intracellular)
   Genes: MASE_07645 or MASE_08000

2. acetyl-CoA:enzyme N6-(dihydrolipoyl)lysine S-acetyltransferase, EC 2.3.1.12
   dihydrolipoylprotein + acetyl-CoA(4-) ⇌ CoA + [Dihydrolipoyllysine-residue acetyltransferase] S-acetyldihydrolipoyllysine  (intracellular)
   Genes: MASE_14020 or MASE_14015 or MASE_14025

3. R03270, EC 1.2.4.1
   H(+) + [Dihydrolipoyllysine-residue acetyltransferase] S-acetyldihydrolipoyllysine + Thiamine diphosphate ⇌ 2-Hydroxyethyl-ThPP + Enzyme N6-(lipoyl)lysine  (intracellular)
   Genes: MASE_14025 or MASE_14015 or MASE_14020

4. pyruvate:thiamin diphosphate acetaldehydetransferase (decarboxylating), EC 1.2.4.1, 2.2.1.6, 4.1.1.1
   H(+) + H(+) + pyruvate + Thiamine diphosphate ⇌ CO(2) + 2-Hydroxyethyl-ThPP  (intracellular)
   Genes: MASE_14025 or MASE_01975 or MASE_01980 or MASE_17765 or MASE_14015 or MASE_14020

5. ATP:oxaloacetate carboxy-lyase (transphosphorylating;phosphoenolpyruvate-forming), EC 4.1.1.49
   CO(2) + ADP + phosphoenolpyruvate ⇌ ATP + oxaloacetate  (intracellular)
   Genes: MASE_18905 or MASE_16245

6. (S)-malate:NAD+ oxidoreductase, EC 1.1.1.299, 1.1.1.37, 1.1.1.38
   H(+) + NADH(2-) + oxaloacetate ⇌ NAD(+) + (S)-malate  (intracellular)
   Genes: MASE_16250

7. (S)-malate hydro-lyase (fumarate-forming), EC 4.2.1.2
   H2O + fumarate(2-) ⇌ (S)-malate  (intracellular)
   Genes: MASE_09515 or MASE_14985

8. (S)-malate:NAD+ oxidoreductase (decarboxylating), EC 1.1.1.38, 1.1.1.39, 1.1.1.40, 4.1.1.3
   NAD(+) + (S)-malate ⇌ NADH(2-) + CO(2) + pyruvate  (intracellular)
   Genes: MASE_01740 or MASE_17225

9. phosphate:oxaloacetate carboxy-lyase (adding phosphate;phosphoenolpyruvate-forming), EC 4.1.1.31
   H(+) + oxaloacetate + phosphate ⇌ CO(2) + H2O + phosphoenolpyruvate  (intracellular)
   Genes: MASE_16245 or MASE_18905

10. oxaloacetate carboxy-lyase (pyruvate-forming), EC 1.1.1.38, 1.1.1.40, 4.1.1.-, 4.1.1.3
   H(+) + oxaloacetate ⇌ CO(2) + pyruvate  (intracellular)
   Genes: MASE_05075 or MASE_05080 or MASE_05085

11. (S)-Malate:NADP+ oxidoreductase(oxaloacetate-decarboxylating), EC 1.1.1.38, 1.1.1.39, 1.1.1.40, 4.1.1.3
   CO(2) + pyruvate + NADPH ⇌ NADP(+) + (S)-malate  (intracellular)
   Genes: MASE_17225

12. acetyl-CoA:glyoxylate C-acetyltransferase (thioester-hydrolysing, carboxymethyl-forming), EC 2.3.3.9, 4.1.3.2
   H2O + acetyl-CoA(4-) + glyoxylate ⇌ H(+) + CoA + (S)-malate  (intracellular)
   Genes: MASE_13050

13. (S)-Lactate:oxaloacetate oxidoreductase, EC 1.1.99.7
   pyruvate + (S)-malate ⇌ (S)-lactate + oxaloacetate  (intracellular)
   Genes: MASE_15620

14. (S)-Lactate:ferricytochrome-c 2-oxidoreductase, EC 1.1.2.3
   2 H(+) + pyruvate + 2 ferrocytochrome c ⇌ (S)-lactate + 2 ferricytochrome c  (intracellular)
   Genes: MASE_15620

15. (S)-Lactate:NAD+ oxidoreductase, EC 1.1.1.27
   H(+) + NADH(2-) + pyruvate ⇌ (S)-lactate + NAD(+)  (intracellular)
   Genes: MASE_15620

16. enzyme N6-(dihydrolipoyl)lysine:NAD+ oxidoreductase, EC 1.8.1.4
   H(+) + NADH(2-) + Enzyme N6-(lipoyl)lysine ⇌ dihydrolipoylprotein + NAD(+)  (intracellular)
   Genes: MASE_14015 or MASE_09105 or MASE_09110 or MASE_09530 or MASE_09535 or MASE_09540 or MASE_14020 or MASE_14025

17. (R)-Lactate:NAD+ oxidoreductase, EC 1.1.1.28
   H(+) + NADH(2-) + pyruvate ⇌ (R)-lactate + NAD(+)  (intracellular)
   Genes: MASE_09230 or MASE_12275 or MASE_15625

18. (R)-S-Lactoylglutathione hydrolase, EC 3.1.2.6
   H(+) + (R)-lactate + glutathione ⇌ (R)-S-lactoylglutathionate(1-) + H2O  (intracellular)
   Genes: MASE_11515

19. (R)-S-Lactoylglutathione methylglyoxal-lyase (isomerizing), EC 4.4.1.5
   methylglyoxal + glutathione ⇌ (R)-S-lactoylglutathionate(1-)  (intracellular)
   Genes: MASE_05610 or MASE_13535

20. GTP:oxaloacetate carboxy-lyase (adding GTP;phosphoenolpyruvate-forming), EC 4.1.1.32
   H(+) + oxaloacetate + GTP ⇌ CO(2) + GDP(2-) + phosphoenolpyruvate  (intracellular)
   Genes: MASE_16245 or MASE_18905

21. pyruvate:ferredoxin 2-oxidoreductase (CoA-acetylating), EC 1.2.7.-, 1.2.7.1
   H(+) + CO(2) + reduced ferredoxin + acetyl-CoA(4-) ⇌ CoA + oxidized ferredoxin + pyruvate  (intracellular)
   Genes: MASE_14015 or MASE_14020 or MASE_14025

22. ATP:pyruvate 2-O-phosphotransferase, EC 2.7.1.40
   pyruvate + ATP ⇌ H(+) + ADP + phosphoenolpyruvate  (intracellular)
   Genes: MASE_11200 or MASE_12850 or MASE_08435

23. ATP:pyruvate,water phosphotransferase, EC 2.7.9.2
   H2O + pyruvate + ATP ⇌ 2 H(+) + AMP + phosphoenolpyruvate + phosphate  (intracellular)
   Genes: MASE_08435 or MASE_11200

24. NTP:pyruvate O2-phosphotransferase, EC 2.7.1.40
   pyruvate + ribonucleoside triphosphate ⇌ ribonucleoside diphosphate + phosphoenolpyruvate  (intracellular)
   Genes: MASE_11200 or MASE_08435

25. ITP:oxaloacetate carboxy-lyase (adding ITP; phosphoenolpyruvate-forming), EC 4.1.1.32, 4.1.1.49
   H(+) + CO(2) + phosphoenolpyruvate + IDP ⇌ ITP(3-) + oxaloacetate  (intracellular)
   Genes: MASE_16245 or MASE_18905

26. Pyruvate:carbon-dioxide ligase (ADP-forming), EC 6.4.1.1
   pyruvate + ATP + bicarbonate ⇌ H(+) + oxaloacetate + ADP + phosphate  (intracellular)
   Genes: MASE_05075 or MASE_05080 or MASE_05085

27. (S)-malate:NADP+ oxidoreductase, EC 1.1.1.299, 1.1.1.82
   H(+) + oxaloacetate + NADPH ⇌ NADP(+) + (S)-malate  (intracellular)
   Genes: MASE_16250

28. Acetyl-CoA:formate C-acetyltransferase, EC 1.97.1.4, 2.3.1.54
   CoA + pyruvate ⇌ acetyl-CoA(4-) + formate  (intracellular)
   Genes: MASE_14015 or MASE_14020 or MASE_14025

29. acetyl-CoA:3-methyl-2-oxobutanoate C-acetyltransferase (thioester-hydrolysing, carboxymethyl-forming), EC 2.3.3.13, 4.1.3.12
   H2O + acetyl-CoA(4-) + 3-methyl-2-oxobutanoate ⇌ H(+) + CoA + (2S)-2-isopropylmalate(2-)  (intracellular)
   Genes: MASE_04105

30. acetyl-CoA:phosphate acetyltransferase, EC 2.3.1.8
   CoA + acetyl phosphate(2-) ⇌ acetyl-CoA(4-) + phosphate  (intracellular)
   Genes: MASE_06730

31. acetyl adenylate:CoA acetyltransferase, EC 6.2.1.1
   H(+) + AMP + acetyl-CoA(4-) ⇌ CoA + acetyl AMP  (intracellular)
   Genes: MASE_16375

32. ATP:acetate adenylyltransferase, EC 6.2.1.1
   H(+) + acetate + ATP ⇌ diphosphate(3-) + acetyl AMP  (intracellular)
   Genes: MASE_16375

33. diphosphate:acetate phosphotransferase, EC 2.7.2.12
   acetyl phosphate(2-) + phosphate ⇌ diphosphate(3-) + acetate  (intracellular)
   Genes: MASE_06725

34. ATP:acetate phosphotransferase, EC 2.7.2.1, 2.7.2.15
   acetyl phosphate(2-) + ADP ⇌ acetate + ATP  (intracellular)
   Genes: MASE_06725

35. Acetate:CoA ligase (ADP-forming), EC 6.2.1.13
   CoA + acetate + ATP ⇌ acetyl-CoA(4-) + ADP + phosphate  (intracellular)
   Genes: MASE_16375

36. Acetyl-CoA:carbon-dioxide ligase (ADP-forming), EC 6.4.1.2
   H(+) + malonyl-CoA(5-) + ADP + phosphate ⇌ acetyl-CoA(4-) + ATP + bicarbonate  (intracellular)
   Genes: MASE_04515 or MASE_11670 or MASE_18770 or MASE_18775

37. Succinate:ubiquinone oxidoreductase, EC 1.3.5.1
   succinate(2-) + Ubiquinone ⇌ Ubiquinol + fumarate(2-)  (intracellular)
   Genes: MASE_09085 or MASE_09090 or MASE_09095 or MASE_09100

Genes: MASE_14025, MASE_01975, MASE_01980, MASE_17765, MASE_14015, MASE_14020, MASE_11200, MASE_12850, MASE_08435, MASE_09105, MASE_09110, MASE_09530, MASE_09535, MASE_09540, MASE_18905, MASE_16245, MASE_09515, MASE_14985, MASE_16250, MASE_07645, MASE_08000, MASE_04105, MASE_06730, MASE_06725, MASE_05610, MASE_13535, MASE_09230, MASE_12275, MASE_15625, MASE_11515, MASE_05075, MASE_05080, MASE_05085, MASE_01740, MASE_17225, MASE_13050, MASE_15620, MASE_16375, MASE_04515, MASE_11670, MASE_18770, MASE_18775, MASE_09085, MASE_09090, MASE_09095, MASE_09100

Subsystem: Pyruvate metabolism